One subsystem of filtered-Reactions.tbl (DriesClose/Validation-PaRMMoSaHN), a genome-scale metabolic model of an organism or community that the file does not name: 19 reactions and 2 genes.

1. Succinyl-CoA:acetyl-CoA C-acyltransferase, EC 2.3.1.9, 2.3.1.16
   CoA + 3-Oxoadipyl-CoA → Acetyl-CoA + Succinyl-CoA  (cytosol)
   Genes: EABAIN_08110 or EABAIN_09725

2. acetyl-CoA:propanoyl-CoA 2-C-acetyltransferase, EC 2.3.1.9, 2.3.1.16
   Acetyl-CoA + Propionyl-CoA ⇌ CoA + 2-Methylacetoacetyl-CoA  (cytosol)
   Genes: EABAIN_08110 or EABAIN_09725

3. butanoyl-CoA:acetyl-CoA C-butanoyltransferase, EC 2.3.1.9, 2.3.1.16
   Acetyl-CoA + Butyryl-CoA ⇌ CoA + 3-Oxohexanoyl-CoA  (cytosol)
   Genes: EABAIN_08110 or EABAIN_09725

4. Octanoyl-CoA:acetyl-CoA C-acyltransferase, EC 2.3.1.9, 2.3.1.16
   Acetyl-CoA + Octanoyl-CoA ⇌ CoA + 3-Oxodecanoyl-CoA  (cytosol)
   Genes: EABAIN_08110 or EABAIN_09725

5. myristoyl-CoA:acetylCoA C-myristoyltransferase, EC 2.3.1.9, 2.3.1.16
   Acetyl-CoA + Myristoyl-CoA ⇌ CoA + 3-Oxopalmitoyl-CoA  (cytosol)
   Genes: EABAIN_08110 or EABAIN_09725

6. Decanoyl-CoA:acetyl-CoA C-acyltransferase, EC 2.3.1.9, 2.3.1.16
   Acetyl-CoA + Decanoyl-CoA ⇌ CoA + 3-Oxododecanoyl-CoA  (cytosol)
   Genes: EABAIN_08110 or EABAIN_09725

7. Hexanoyl-CoA:acetyl-CoA C-acyltransferase, EC 2.3.1.9, 2.3.1.16
   Acetyl-CoA + Hexanoyl-CoA ⇌ CoA + 3-Oxooctanoyl-CoA  (cytosol)
   Genes: EABAIN_08110 or EABAIN_09725

8. rxn03796, EC 2.3.1.9, 2.3.1.16
   CoA + Benzoyl acetyl-CoA ⇌ H+ + Acetyl-CoA + Benzoyl-CoA  (cytosol)
   Genes: EABAIN_08110 or EABAIN_09725

9. Acyl-CoA:acetyl-CoA C-acyltransferase, EC 2.3.1.9, 2.3.1.16
   Acetyl-CoA + Acyl-CoA ⇌ CoA + 3-Oxoacyl-CoA  (cytosol)
   Genes: EABAIN_08110 or EABAIN_09725

10. Lauroyl-CoA:acetyl-CoA C-acyltransferase, EC 2.3.1.9, 2.3.1.16
   Acetyl-CoA + Lauroyl-CoA ⇌ CoA + 3-Oxotetradecanoyl-CoA  (cytosol)
   Genes: EABAIN_08110 or EABAIN_09725

11. rxn07681, EC 2.3.1.9, 2.3.1.16
   Acetyl-CoA + OPC6-CoA ⇌ CoA + 3-Oxo-OPC8-CoA  (cytosol)
   Genes: EABAIN_08110 or EABAIN_09725

12. rxn07685, EC 2.3.1.9, 2.3.1.16
   Acetyl-CoA + OPC4-CoA ⇌ CoA + 3-Oxo-OPC6-CoA  (cytosol)
   Genes: EABAIN_08110 or EABAIN_09725

13. rxn07689, EC 2.3.1.9, 2.3.1.16
   Acetyl-CoA + (+)-7-Isojasmonic acid CoA ⇌ CoA + 3-Oxo-OPC4-CoA  (cytosol)
   Genes: EABAIN_08110 or EABAIN_09725

14. rxn07727, EC 2.3.1.9, 2.3.1.16
   Acetyl-CoA + (4Z,7Z,10Z,13Z,16Z,19Z)-Docosahexaenoyl-CoA ⇌ CoA + (6Z,9Z,12Z,15Z,18Z,21Z)-3-Oxotetracosahexa-6,9,12,15,18,21-enoyl-CoA  (cytosol)
   Genes: EABAIN_08110 or EABAIN_09725

15. rxn07743, EC 2.3.1.9, 2.3.1.16
   Acetyl-CoA + (4Z,7Z,10Z,13Z,16Z)-Docosapentaenoyl-CoA ⇌ CoA + (6Z,9Z,12Z,15Z,18Z)-3-Oxotetracosapenta-6,9,12,15,18-enoyl-CoA  (cytosol)
   Genes: EABAIN_08110 or EABAIN_09725

16. 7-methyl-3-oxo-6-octenoyl-CoA:acetyl-CoA C-acyltransferase, EC 2.3.1.9, 2.3.1.16
   CoA + 7-Methyl-3-oxo-6-octenoyl-CoA ⇌ Acetyl-CoA + 5-Methylhex-4-enoyl-CoA  (cytosol)
   Genes: EABAIN_08110 or EABAIN_09725

17. 3-methylcrotonyl-CoA:acetyl-CoA C-acyltransferase, EC 2.3.1.9, 2.3.1.16
   CoA + 5-Methyl-3-oxo-4-hexenoyl-CoA ⇌ H+ + Acetyl-CoA + Dimethylacryloyl-CoA  (cytosol)
   Genes: EABAIN_08110 or EABAIN_09725

18. acetyl-CoA C-acyltransferase, putative / 3-ketoacyl-CoA thiolase, putative, EC 2.3.1.9, 2.3.1.16
   CoA + 3alpha,7alpha-Dihydroxy-5beta-24-oxocholestanoyl-CoA → Propionyl-CoA + Chenodeoxyglycocholoyl-CoA  (cytosol)
   Genes: EABAIN_08110 or EABAIN_09725

19. 3-ketoacyl-CoA thiolase, EC 2.3.1.9, 2.3.1.16
   CoA + 3-Oxostearoyl-CoA → H+ + Acetyl-CoA + Palmitoyl-CoA  (cytosol)
   Genes: EABAIN_08110 or EABAIN_09725

Subsystem: docosahexaenoate biosynthesis III (6-desaturase, mammals)